Organism: Bos taurus
Category: Metabolite Pathway / Metabolic
Propagated by homology from SMP0026763

Reactions among these elements
1. Dihydroxyacetone phosphate + NADH => Glycerol 3-phosphate + NAD; catalysed by Glycerol-3-phosphate dehydrogenase [NAD(+)], cytoplasmic (GPD1)
2. Decanoyl-CoA + Glycerol 3-phosphate => Coenzyme A + LysoPA(10:0/0:0); catalysed by Glycerol-3-phosphate acyltransferase (GNPAT), glycerol-3-phosphate acyltransferase
3. LysoPA(10:0/0:0) + Tridecanoyl-CoA => Coenzyme A + PA(10:0/13:0); catalysed by 1-Acyl-sn-glycerol-3-phosphate acyltransferase (AGPAT1)
4. PA(10:0/13:0) + Water => DG(10:0/13:0/0:0) + Phosphate; catalysed by Phosphatidate phosphatase
5. DG(10:0/13:0/0:0) + Eicosanoyl-CoA => TG(10:0/13:0/20:0) + Coenzyme A; catalysed by Diacylglycerol O-acyltransferase

Proteins
Glycerol-3-phosphate dehydrogenase [NAD(+)], cytoplasmic (GPD1, Q5EA88)

Metabolites
Coenzyme A; Decanoyl-CoA; DG(10:0/13:0/0:0); Dihydroxyacetone phosphate; Eicosanoyl-CoA; Glycerol 3-phosphate; Hydrogen Ion; LysoPA(10:0/0:0); NAD; NADH; PA(10:0/13:0); Phosphate; TG(10:0/13:0/20:0); Tridecanoyl-CoA; Water

Summary
A triglyceride (TG, triacylglycerol, TAG, or triacylglyceride) is an ester derived from glycerol and three fatty acids. Triglycerides are the main constituents of body fat in humans and other animals, as well as vegetable fat. They are also present in the blood to enable the bidirectional transference of adipose fat and blood glucose from the liver, and are a major component of human skin oils. (Wikipedia) De novo biosynthesis of triglycerides is also known as the phosphatidic acid pathway, and it is mainly associated with the liver and adipose tissue. All membrane-localized enzymes are coloured dark green in the image. First, dihydroxyacetone phosphate (or glycerone phosphate) from glycolysis is used by the cytosolic enzyme glycerol-3-phosphate dehydrogenase [NAD(+)] to synthesize sn-glycerol 3-phosphate. Second, the mitochondrial outer membrane enzyme glycerol-3-phosphate acyltransferase esterifies an acyl-group to the sn-1 position of sn-glycerol 3-phosphate to form 1-acyl-sn-glycerol 3-phosphate (lysophosphatidic acid or LPA). The next three steps are localized to the endoplasmic reticulum membrane. The enzyme 1-acyl-sn-glycerol-3-phosphate acyltransferase converts LPA into phosphatidic acid (1,2-diacyl-sn-glycerol 3-phosphate) by esterifying an acyl-group to the sn-2 position of the glycerol backbone. Next, magnesium-dependent phosphatidate phosphatase catalyzes the conversion of phosphatidic acid into diacylglycerol. Last, the enzyme diacylglycerol O-acyltransferase synthesizes triacylglycerol from diacylglycerol and a fatty acyl-CoA.

References
PMID 16305752, PMID 16276094, PMID 11860120, PMID 19393038, PMID 11827942, PMID 12077321

Pathway: De Novo Triacylglycerol Biosynthesis TG(10:0/13:0/20:0) (SMP0158610)